# Cardiolipin Biosynthesis CL(i-14:0/i-15:0/i-12:0/a-25:0)[rac] (SMP0566052, PW599191)

Organism: Bos taurus
Category: Metabolite Pathway / Metabolic
Propagated by homology from SMP0435064

## Reactions among these elements
1. Dihydroxyacetone phosphate + NADH => Glycerol 3-phosphate + NAD; catalyst: Glycerol-3-phosphate dehydrogenase [NAD(+)], cytoplasmic (GPD1)
2. Isotetradecanoyl-CoA + Glycerol 3-phosphate => Coenzyme A + LysoPA(i-14:0/0:0); catalyst: Glycerol-3-phosphate acyltransferase
3. LysoPA(i-14:0/0:0) + Isopentadecanoyl-CoA => PA(i-14:0/i-15:0) + Coenzyme A; catalyst: 1-Acyl-sn-glycerol-3-phosphate acyltransferase epsilon
4. Cytidine triphosphate + PA(i-14:0/i-15:0) => Pyrophosphate + CDP-DG(i-14:0/i-15:0); catalyst: Phosphatidate cytidylyltransferase 2
5. CDP-DG(i-14:0/i-15:0) + Glycerol 3-phosphate => PGP(i-14:0/i-15:0) + Cytidine monophosphate; catalyst: CDP-diacylglycerol--glycerol-3-phosphate 3-phosphatidyltransferase, mitochondrial

## Proteins
Glycerol-3-phosphate dehydrogenase [NAD(+)], cytoplasmic (GPD1, Q5EA88); Glycerol-3-phosphate dehydrogenase [NAD(+)], cytoplasmic (GPD1, Q2HJE6); Phosphatidate cytidylyltransferase 2 (CDS2, A0JNC1); CDP-diacylglycerol--glycerol-3-phosphate 3-phosphatidyltransferase, mitochondrial (PGS1, Q2KJ28); Glycerol-3-phosphate acyltransferase; 1-Acyl-sn-glycerol-3-phosphate acyltransferase epsilon; Phosphatidylglycerophosphatase and protein-tyrosine phosphatase 1; Cardiolipin synthase

## Genes in the diagram
GPAM, AGPAT4, PTPMT1, CRLS1

## Metabolites
CDP-DG(i-12:0/a-25:0); CDP-DG(i-14:0/i-15:0); Coenzyme A; Cytidine monophosphate; Cytidine triphosphate; Dihydroxyacetone phosphate; Glycerol 3-phosphate; Hydrogen Ion; Isopentadecanoyl-CoA; Isotetradecanoyl-CoA; LysoPA(i-14:0/0:0); NAD; NADH; PA(i-14:0/i-15:0); PG(16:0/16:0); PGP(i-14:0/i-15:0); Phosphate; Pyrophosphate; Water

## Description
Cardiolipin (CL) is an important component of the inner mitochondrial membrane where it constitutes about 20% of the total lipid composition. It is essential for the optimal function of numerous enzymes that are involved in mitochondrial energy metabolism (Wikipedia). Cardiolipin biosynthesis occurs mainly in the mitochondria, but there also exists an alternative synthesis route for CDP-diacylglycerol that takes place in the endoplasmic reticulum. This second route may supplement this pathway. All membrane-localized enzymes are coloured dark green in the image. First, dihydroxyacetone phosphate (or glycerone phosphate) from glycolysis is used by the cytosolic enzyme glycerol-3-phosphate dehydrogenase [NAD(+)] to synthesize sn-glycerol 3-phosphate. Second, the mitochondrial outer membrane enzyme glycerol-3-phosphate acyltransferase esterifies an acyl-group to the sn-1 position of sn-glycerol 3-phosphate to form 1-acyl-sn-glycerol 3-phosphate (lysophosphatidic acid or LPA). Third, the enzyme 1-acyl-sn-glycerol-3-phosphate acyltransferase converts LPA into phosphatidic acid (PA or 1,2-diacyl-sn-glycerol 3-phosphate) by esterifying an acyl-group to the sn-2 position of the glycerol backbone. PA is then transferred to the inner mitochondrial membrane to continue cardiolipin synthesis. Fourth, magnesium-dependent phosphatidate cytidylyltransferase catalyzes the conversion of PA into CDP-diacylglycerol. Fifth, CDP-diacylglycerol--glycerol-3-phosphate 3-phosphatidyltransferase synthesizes phosphatidylglycerophosphate (PGP). Sixth, phosphatidylglycerophosphatase and protein-tyrosine phosphatase dephosphorylates PGP to form phosphatidylglycerol (PG). Last, cardiolipin synthase catalyzes the synthesis of cardiolipin by transferring a phosphatidyl group from a second CDP-diacylglycerol to PG. It requires a divalent metal cation cofactor.

## References
PMID 16305752, PMID 16276094, PMID 19393038